gmx (ericamanga/SoybeanSeedModel): Reactions with no subsystem (part 4 of 15)
Organism: an organism or community that the file does not name
2664 reactions and 6118 genes.

- H+ + NADPH + leucopelargonidin → NADP+ + H2O + afzelechin in the cytosol. RXN-1481, no gene assigned.
- NADPH + oxygen + (+)-dihydrokaempferol → NADP+ + H2O + (+)-taxifolin in the cytosol. (+)-dihydrokaempferol 3'-hydroxylase, encoded by GLYMA.02G119600 or GLYMA.05G147100 or GLYMA.08G104100.
- H+ + NADPH + oxygen + (+)-taxifolin → NADP+ + H2O + dihydromyricetin in the cytosol. (+)-taxifolin 5'-hydroxylase, no gene assigned.
- oxygen + 2-oxoglutarate + dihydromyricetin → CO2 + succinate + H2O + myricetin in the cytosol. RXN-8450, no gene assigned.
- S-adenosyl-L-methionine + myricetin → H+ + S-adenosyl-L-homocysteine + laricitrin in the cytosol. myricetin O-methyltransferase, encoded by GLYMA.07G127700.
- S-adenosyl-L-methionine + laricitrin → H+ + S-adenosyl-L-homocysteine + syringetin in the cytosol. laricitrin O-methyltransferase, encoded by GLYMA.07G127700.
- oxygen + 2-oxoglutarate + (+)-taxifolin → CO2 + succinate + H2O + quercetin in the cytosol. RXN-527, encoded by GLYMA.07G179800.
- 3-phosphoadenylylsulfate + quercetin → H+ + quercetin 3-sulfate + adenosine 3',5'-bisphosphate in the cytosol. FLAVONOL-3-SULFOTRANSFERASE-RXN, encoded by GLYMA.08G270000.
- H2O + adenosine 3',5'-bisphosphate → phosphate + AMP in the cytosol. 325-BISPHOSPHATE-NUCLEOTIDASE-RXN, encoded by GLYMA.05G132200 or GLYMA.08G086800 or GLYMA.06G229100 or GLYMA.12G157700 or GLYMA.13G247100 or GLYMA.15G068800 or GLYMA.13G185200 or GLYMA.06G249500 or GLYMA.13G244900 or GLYMA.12G148400 or GLYMA.15G066900 or GLYMA.07G191500.
- 3-phosphoadenylylsulfate + quercetin 3-sulfate → H+ + quercetin-3,3'-bissulfate + adenosine 3',5'-bisphosphate in the cytosol. 2.8.2.26-RXN, no gene assigned.
- 3-phosphoadenylylsulfate + quercetin-3,3'-bissulfate → adenosine 3',5'-bisphosphate + quercetin 3,3',7-trissulfate in the cytosol. 2.8.2.28-RXN, no gene assigned.
- 3-phosphoadenylylsulfate + quercetin 3,3',7-trissulfate → H+ + adenosine 3',5'-bisphosphate + quercetin 3, 3', 4', 7-tetrasulfate in the cytosol. RXN-10132, no gene assigned.
- 3-phosphoadenylylsulfate + quercetin 3-sulfate → H+ + adenosine 3',5'-bisphosphate + quercetin-3,4'-bissulfate in the cytosol. 2.8.2.27-RXN, no gene assigned.
- 3-phosphoadenylylsulfate + quercetin-3,4'-bissulfate → adenosine 3',5'-bisphosphate + quercetin 3, 4', 7-trisulfate in the cytosol. RXN-10130, no gene assigned.
- 3-phosphoadenylylsulfate + quercetin 3, 4', 7-trisulfate → H+ + adenosine 3',5'-bisphosphate + quercetin 3, 3', 4', 7-tetrasulfate in the cytosol. RXN-10131, no gene assigned.
- S-adenosyl-L-methionine + quercetin → H+ + S-adenosyl-L-homocysteine + 3-O-methylquercetin in the cytosol. QUERCETIN-3-O-METHYLTRANSFERASE-RXN, no gene assigned.
- UDP-D-glucose + quercetin → H+ + UDP + quercetin 3'-O-glucoside in the cytosol. RXN-10787, encoded by GLYMA.16G176000 or GLYMA.09G128400.
- UDP-alpha;-D-glucose + quercetin → H+ + UDP + quercetin 4'-O-glucoside in the cytosol. quercetin-4'-O-glucosyltransferase, encoded by GLYMA.09G128400 or GLYMA.16G176000.
- H+ + NADPH + oxygen + quercetin → NADP+ + H2O + quercetagetin in the cytosol. flavonol 6-monooxygenase, no gene assigned.
- UDP-alpha;-D-glucose + quercetagetin → H+ + UDP + quercetagetin 7-O-glucoside in the cytosol. quercetagetin 7-O-glucosyltransferase, no gene assigned.
- S-adenosyl-L-methionine + quercetagetin 7-O-glucoside → H+ + S-adenosyl-L-homocysteine + patulitrin in the cytosol. quercetagetin 7-glucoside 6-O-methyltransferase, no gene assigned.
- S-adenosyl-L-methionine + quercetagetin → H+ + S-adenosyl-L-homocysteine + patuletin in the cytosol. quercetagetin 6-O-methyltransferase, encoded by GLYMA.07G127700.
- UDP-alpha;-D-glucose + patuletin → H+ + UDP + patulitrin in the cytosol. patuletin 7-O-glucosyltransferase, no gene assigned.
- S-adenosyl-L-methionine + patuletin → H+ + S-adenosyl-L-homocysteine + eupatolitin in the cytosol. patuletin 7-O-methyltransferase, no gene assigned.
- UDP-alpha;-D-glucose + eupatolitin → UDP + eupatolitin 3-glucoside in the cytosol. eupatolitin 3-O-glucosyltransferase, no gene assigned.
- UDP-L-rhamnose + eupatolitin → UDP + eupatolin in the cytosol. eupatolitin 3-O-rhamnosyltransferase, no gene assigned.
- S-adenosyl-L-methionine + patuletin → H+ + S-adenosyl-L-homocysteine + quercetagetin 3',6-dimethyl ether in the cytosol. patuletin 3'-O-methyltransferase, encoded by GLYMA.07G127700.
- S-adenosyl-L-methionine + quercetin → S-adenosyl-L-homocysteine + rhamnetin in the cytosol. quercetin 7-O-methyltransferase, no gene assigned.
- H+ + NADPH + oxygen + quercetin → NADP+ + H2O + gossypetin in the cytosol. quercetin 8-hydroxylase, no gene assigned.
- S-adenosyl-L-methionine + gossypetin → H+ + S-adenosyl-L-homocysteine + 3,3',4',5,7-pentahydroxy-8-methoxyflavone in the cytosol. gossypetin 8-O-methyltransferase, encoded by GLYMA.07G127700.
- S-adenosyl-L-methionine + 3,3',4',5,7-pentahydroxy-8-methoxyflavone → H+ + S-adenosyl-L-homocysteine + gossypetin 3',8-dimethyl ether in the cytosol. gossypetin 8-methyl ester 3'-O-methyltransferase, encoded by GLYMA.07G127700.
- S-adenosyl-L-methionine + quercetin → H+ + S-adenosyl-L-homocysteine + isorhamnetin in the cytosol. flavone 3'-O-methyltransferase, encoded by GLYMA.07G127700 or GLYMA.01G004200 or GLYMA.05G223300 or GLYMA.08G030500 or GLYMA.05G223400 or GLYMA.08G030400 or G-11281.
- 3-phosphoadenylylsulfate + isorhamnetin → H+ + adenosine 3',5'-bisphosphate + isorhamnetin 3-sulfate in the cytosol. RXN-10138, no gene assigned.
- 3-phosphoadenylylsulfate + isorhamnetin 3-sulfate → H+ + adenosine 3',5'-bisphosphate + isorhamnetin 3, 4'-bisulfate in the cytosol. RXN-10244, no gene assigned.
- UDP-alpha;-D-glucose + quercetin → H+ + UDP + quercetin 7-O-glucoside in the cytosol. RXN-8264, encoded by GLYMA.12G058300 or GLYMA.19G187400 or GLYMA.18G274400 or GLYMA.11G134300 or GLYMA.01G067100 or GLYMA.03G187300 or GLYMA.06G206700 or GLYMA.09G128400 or GLYMA.03G187100 or GLYMA.02G104600 or GLYMA.16G176000 or GLYMA.03G187200 or GLYMA.19G187700 or GLYMA.10G062600 or GLYMA.19G187000 or GLYMA.03G187400 or GLYMA.19G187500 or GLYMA.19G187100 or GLYMA.10G062300 or GLYMA.14G054400 or GLYMA.03G186900 or GLYMA.17G166500 or GLYMA.03G187000 or GLYMA.10G262700 or GLYMA.01G099400 or GLYMA.14G046500 or GLYMA.16G073900 or GLYMA.03G187600.
- UDP-alpha;-D-glucose + quercetin → H+ + UDP + quercetin-3-glucoside in the cytosol. RXN1F-462, encoded by GLYMA.12G058300 or GLYMA.11G134300 or GLYMA.01G067100 or GLYMA.03G187300 or GLYMA.06G206700 or GLYMA.09G128400 or GLYMA.03G187100 or GLYMA.16G176000 or GLYMA.14G054400 or GLYMA.01G099400 or GLYMA.14G046500 or GLYMA.03G187600.
- 2 H+ + NADPH + (+)-taxifolin → NADP+ + leucocyanidin in the cytosol. RXN-600, no gene assigned.
- H+ + NADPH + leucocyanidin → NADP+ + H2O + (+)-catechin in the cytosol. RXN-1484, encoded by GLYMA.10G204800 or GLYMA.20G185700.
- oxygen + 2-oxoglutarate + leucocyanidin → H+ + CO2 + succinate + 2 H2O + cyanidin in the cytosol. Leucocyanidin oxygenase, no gene assigned.
- UDP-alpha;-D-galactose + cyanidin → UDP + cyanidin-3-O-beta;-D-galactoside in the cytosol. cyanidin 3-O-galactosyltransferase, encoded by GLYMA.13G094300 or GLYMA.17G065900.
- UDP-alpha;-D-xylose + cyanidin-3-O-beta;-D-galactoside → H+ + UDP + cyanidin 3-O-(beta;-D-xylosyl-(1rarr;2)-beta;-D-galactoside) in the cytosol. cyanidin 3-O-galactoside 2''-O-xylosyltransferase, no gene assigned.
- UDP-alpha;-D-glucose + cyanidin 3-O-(beta;-D-xylosyl-(1rarr;2)-beta;-D-galactoside) → H+ + UDP + cyanidin 3-O-(6-O-beta;-D-glucosyl-2-O-beta;-D-xylosyl-beta;-D-galactoside) in the cytosol. cyanidin 3-O-glactoside 2"-O-xyloside glucosykltransferase, no gene assigned.
- 1-O-(4-coumaroyl)-beta;-D-glucose + cyanidin 3-O-(6-O-beta;-D-glucosyl-2-O-beta;-D-xylosyl-beta;-D-galactoside) → H+ + beta;-D-glucose + cyanidin O-O-[6-O-(6-O-4-hydroxycinnamoyl-beta;-D-glucosyl)-2-O-beta;-D-xylosyl-beta;-D-galactoside] in the cytosol. cyanidin 3-O-(6-O-glucosyl-2-O-xylosylgalactoside) 6'''-O-4-hydroxycinnamoyltransferase, no gene assigned.
- alpha;-D-glucose ⇌ beta;-D-glucose in the cytosol. ALDOSE-1-EPIMERASE-RXN, encoded by GLYMA.17G098400 or GLYMA.09G176100 or GLYMA.19G020700 or GLYMA.09G239800 or GLYMA.13G064200 or GLYMA.06G191500 or GLYMA.07G102900 or GLYMA.18G257700 or GLYMA.05G028400 or GLYMA.04G172800 or GLYMA.09G174900.
- beta;-D-glucose ⇌ D-Fructose in the cytosol. GLUCISOM_RXN_c, no gene assigned.
- UDP-D-glucose + D-Fructose ⇌ H+ + UDP + sucrose in the cytosol. Sucrose synthase, encoded by GLYMA.09G073600 or GLYMA.11G212700 or GLYMA.09G167000 or GLYMA.13G114000 or GLYMA.16G217200 or GLYMA.17G045800 or GLYMA.15G182600 or GLYMA.14G209900 or GLYMA.02G240400.
- galactinol + sucrose → myo-inositol + raffinose in the cytosol. 2.4.1.82-RXN, encoded by GLYMA.05G040300 or GLYMA.05G003900 or GLYMA.06G179200 or GLYMA.17G111400 or GLYMA.03G137900 or GLYMA.04G190000 or GLYMA.13G160100 or GLYMA.06G175500 or GLYMA.09G016600 or GLYMA.04G145800 or GLYMA.14G010500 or GLYMA.02G303300 or GLYMA.19G004400.
- galactinol + raffinose → myo-inositol + stachyose in the cytosol. 2.4.1.67-RXN, encoded by GLYMA.19G217700.
- H2O + stachyose → raffinose + alpha;-D-galactose in the cytosol. RXN-11501, encoded by GLYMA.14G010500 or GLYMA.02G303300 or GLYMA.19G140700.
- ATP + alpha;-D-galactose → H+ + ADP + alpha;-D-galactose 1-phosphate in the cytosol. GALACTOKIN-RXN, encoded by GLYMA.07G237700 or GLYMA.08G358800 or GLYMA.17G035800.
- UDP-alpha;-D-glucose + alpha;-D-galactose 1-phosphate → UDP-alpha;-D-galactose + alpha;-D-glucose 1-phosphate in the cytosol. GALACTURIDYLYLTRANS-RXN, no gene assigned.
- UDP-alpha;-D-galactose + myo-inositol → H+ + UDP + galactinol in the cytosol. 2.4.1.123-RXN, encoded by GLYMA.19G227800 or GLYMA.19G219100 or GLYMA.03G222000 or GLYMA.20G094500 or GLYMA.10G145300 or GLYMA.03G229800 or G-9692.
- galactinol + D-pinitol → myo-inositol + galactopinitol A in the cytosol. RXN-8277, no gene assigned.
- galactinol + galactopinitol A → myo-inositol + ciceritol in the cytosol. RXN-8279, no gene assigned.
- myo-inositol + ATP → H+ + ADP + 1D-myo-inositol 3-monophosphate in the cytosol. MYO-INOSITOL-1-KINASE-RXN, encoded by GLYMA.02G226600 or GLYMA.14G193500.
- H2O + 1D-myo-inositol 3-monophosphate → phosphate + myo-inositol in the cytosol. Myo-inositol-1(or 4)-monophosphatase, encoded by GLYMA.04G009800 or GLYMA.15G115500 or GLYMA.09G011100 or GLYMA.07G266200 or GLYMA.06G009800 or GLYMA.06G218300.
- NAD + myo-inositol → H+ + NADH + scyllo-inosose in the cytosol. myo-inositol dehydrogenase, encoded by GLYMA.05G061300 or GLYMA.17G143100.
- ATP + 1D-myo-inositol 3-monophosphate → H+ + ADP + D-myo-inositol (3,4)-bisphosphate in the cytosol. RXN-7202, no gene assigned.
- ATP + D-myo-inositol (3,4)-bisphosphate → H+ + ADP + D-myo-inositol (3,4,6)-trisphosphate in the cytosol. RXN-7203, no gene assigned.
- ATP + D-myo-inositol (3,4,6)-trisphosphate → H+ + ADP + D-myo-inositol (3,4,5,6)-tetrakisphosphate in the cytosol. RXN-7204, encoded by GLYMA.04G088000 or GLYMA.20G136300 or GLYMA.18G038800 or GLYMA.06G089800 or GLYMA.11G218500 or GLYMA.10G255000.
- ATP + D-myo-inositol (3,4,5,6)-tetrakisphosphate → H+ + ADP + D-myo-inositol 1,3,4,5,6-pentakisphosphate in the cytosol. 2.7.1.134-RXN, encoded by GLYMA.16G092200 or GLYMA.20G136300 or GLYMA.10G255000 or GLYMA.09G206100 or GLYMA.17G089000 or GLYMA.06G089800 or GLYMA.18G038800 or GLYMA.04G088000 or GLYMA.11G218500.
- ATP + D-myo-inositol 1,3,4,5,6-pentakisphosphate → H+ + ADP + 1D-myo-inositol 1,2,3,4,5,6-hexakisphosphate in the cytosol. RXN-7163, encoded by GLYMA.04G030000 or GLYMA.09G206100 or GLYMA.16G092200 or GLYMA.06G030100 or GLYMA.01G016700 or GLYMA.14G072200.
- H+ + ATP + 1D-myo-inositol 1,2,3,4,5,6-hexakisphosphate → ADP + 1D-myoinositol 5-diphosphate 1,2,3,4,6-pentakisphosphate in the cytosol. 2.7.1.152-RXN, encoded by GLYMA.09G241100 or GLYMA.18G255000 or GLYMA.13G065500 or GLYMA.19G019100 or GLYMA.18G134400.
- ATP + 1D-myoinositol 5-diphosphate 1,2,3,4,6-pentakisphosphate → ADP + 1D-myo-inositol 1,5-bis(diphosphate) 2,3,4,6-tetrakisphosphate in the cytosol. 2.7.4.24-RXN, encoded by GLYMA.09G241100 or GLYMA.18G255000 or GLYMA.13G065500 or GLYMA.19G019100 or GLYMA.18G134400.
- ATP + 1D-myoinositol 5-diphosphate 1,2,3,4,6-pentakisphosphate → ADP + 3,5-bisdiphosphoinositol-1D-myo-inositol 2,3,4,6-tetrakisphosphate in the cytosol. RXN-10979, no gene assigned.
- H2O + 1D-myo-inositol 1,2,3,4,5,6-hexakisphosphate → phosphate + D-myo-inositol (1,2,3,4,5)-pentakisphosphate in the cytosol. 6-phytase, no gene assigned.
- H2O + D-myo-inositol (1,2,3,4,5)-pentakisphosphate → phosphate + D-myo-inositol (1,2,3,4) tetrakisphosphate in the cytosol. RXN-7301, no gene assigned.
- H2O + D-myo-inositol (1,2,3,4) tetrakisphosphate → phosphate + D-myo-inositol (1,2,3) trisphosphate in the cytosol. RXN-7302, no gene assigned.
- H2O + D-myo-inositol (1,2,3) trisphosphate → phosphate + D-myo-inositol (1,2) bisphosphate in the cytosol. RXN-7250, no gene assigned.
- H2O + D-myo-inositol (1,2) bisphosphate → phosphate + 1D-myo-inositol 2-monophosphate in the cytosol. RXN-7246, no gene assigned.
- H2O + 1D-myo-inositol 2-monophosphate → phosphate + myo-inositol in the cytosol. RXN-7253, no gene assigned.
- H2O + D-myo-inositol (1,2) bisphosphate → phosphate + 1D-myo-inositol 1-monophosphate in the cytosol. RXN-7251, no gene assigned.
- H2O + 1D-myo-inositol 1-monophosphate → phosphate + myo-inositol in the cytosol. Myo-inositol-1(or 4)-monophosphatase, encoded by GLYMA.04G009800 or GLYMA.15G115500 or GLYMA.09G011100 or GLYMA.07G266200 or GLYMA.06G009800 or GLYMA.06G218300.
- H2O + D-myo-inositol (1,2,3,4) tetrakisphosphate → phosphate + D-myo-inositol (2,3,4) trisphosphate in the cytosol. RXN-7303, no gene assigned.
- H2O + D-myo-inositol (2,3,4) trisphosphate → phosphate + D-myo-inositol (2,4) bisphosphate in the cytosol. RXN-7304, no gene assigned.
- H2O + D-myo-inositol (2,4) bisphosphate → phosphate + 1D-myo-inositol 2-monophosphate in the cytosol. RXN-7305, no gene assigned.
- H+ + ATP + 1D-myo-inositol 1,2,3,4,5,6-hexakisphosphate → ADP + 1D-myo-inositol 3-diphosphate 1,2,4,5,6-pentakisphosphate in the cytosol. RXN-10971, no gene assigned.
- ATP + 1D-myo-inositol 3-diphosphate 1,2,4,5,6-pentakisphosphate → ADP + 3,5-bisdiphosphoinositol-1D-myo-inositol 2,3,4,6-tetrakisphosphate in the cytosol. RXN-10973, no gene assigned.
- H+ + ATP + 1D-myo-inositol 1,2,3,4,5,6-hexakisphosphate → ADP + 1D-myo-inositol 1-diphosphate 2,3,4,5,6-pentakisphosphate in the cytosol. RXN-10972, encoded by GLYMA.09G241100 or GLYMA.18G255000 or GLYMA.13G065500 or GLYMA.19G019100 or GLYMA.18G134400.
- ATP + 1D-myo-inositol 1-diphosphate 2,3,4,5,6-pentakisphosphate → ADP + 1D-myo-inositol 1,5-bis(diphosphate) 2,3,4,6-tetrakisphosphate in the cytosol. RXN-10974, encoded by GLYMA.09G241100 or GLYMA.18G255000 or GLYMA.13G065500 or GLYMA.19G019100 or GLYMA.18G134400.
- H2O + 1D-myo-inositol 1,2,3,4,5,6-hexakisphosphate → phosphate + D-myo-inositol (1,2,3,5,6) pentakisphosphate in the cytosol. RXN-7241, encoded by GLYMA.11G255700 or GLYMA.18G001300 or GLYMA.08G351000.
- H2O + D-myo-inositol (1,2,3,5,6) pentakisphosphate → phosphate + D-myo-inositol (1,2,5,6) tetrakisphosphate in the cytosol. RXN-7242, no gene assigned.
- H2O + D-myo-inositol (1,2,5,6) tetrakisphosphate → phosphate + D-myo-inositol (1,2,6) trisphosphate in the cytosol. RXN-7244, no gene assigned.
- H2O + D-myo-inositol (1,2,6) trisphosphate → phosphate + D-myo-inositol (1,2) bisphosphate in the cytosol. RXN-7245, no gene assigned.
- H2O + D-myo-inositol (1,2,3,5,6) pentakisphosphate → phosphate + D-myo-inositol (1,2,3,6) tetrakisphosphate in the cytosol. RXN-7247, no gene assigned.
- H2O + D-myo-inositol (1,2,3,6) tetrakisphosphate → phosphate + D-myo-inositol (1,2,3) trisphosphate in the cytosol. RXN-7248, no gene assigned.
- H2O + D-myo-inositol (1,2,3,6) tetrakisphosphate → phosphate + D-myo-inositol (1,2,6) trisphosphate in the cytosol. RXN-7249, no gene assigned.
- H2O + 1D-myo-inositol 1,2,3,4,5,6-hexakisphosphate → phosphate + D-myo-inositol (1,2,4,5,6)-pentakisphosphate in the cytosol. RXN0-1001, encoded by GLYMA.05G080100 or GLYMA.18G024700.
- H2O + D-myo-inositol (1,2,4,5,6)-pentakisphosphate → phosphate + D-myo-inositol (1,2,5,6) tetrakisphosphate in the cytosol. RXN-7243, no gene assigned.
- galactinol + D-pinitol → myo-inositol + galactopinitol B in the cytosol. RXN-8278, no gene assigned.
- galactinol + D-ononitol → myo-inositol + D-galactosylononitol in the cytosol. RXN-8281, encoded by GLYMA.19G217700 or GLYMA.19G004400.
- raffinose + D-galactosylononitol → stachyose + D-ononitol in the cytosol. RXN-8282, encoded by GLYMA.19G217700.
- 2 stachyose → raffinose + verbascose in the cytosol. RXN-8286, encoded by GLYMA.09G273400 or GLYMA.16G220400 or GLYMA.18G215700 or GLYMA.03G002000.
- H2O + raffinose → sucrose + alpha;-D-galactose in the cytosol. RXN-11502, encoded by GLYMA.03G137900 or GLYMA.04G190000 or GLYMA.06G175500 or GLYMA.09G016600 or GLYMA.04G145800.
- H2O + sucrose → alpha;-D-glucose + beta;-D-fructofuranose in the cytosol. RXN-1461, encoded by GLYMA.08G143500 or GLYMA.05G185500 or GLYMA.20G095200 or GLYMA.03G230400 or GLYMA.07G236000 or GLYMA.10G145600 or GLYMA.19G227300 or GLYMA.17G037400 or GLYMA.09G088100 or GLYMA.04G005700.
- ATP + alpha;-D-glucose → H+ + ADP + alpha;-D-glucose 6-phosphate in the cytosol. RXN-1685, no gene assigned.
- alpha;-D-glucose 6-phosphate ⇌ beta;-D-glucose 6-phosphate in the cytosol. GLUCOSE-6-PHOSPHATE-1-EPIMERASE-RXN, encoded by GLYMA.11G069800 or GLYMA.11G019200 or GLYMA.18G157000 or GLYMA.17G061300 or GLYMA.03G255100 or GLYMA.19G057200 or GLYMA.07G003000 or GLYMA.09G057300 or GLYMA.19G003300 or GLYMA.13G098500 or GLYMA.15G163600 or GLYMA.01G223900 or GLYMA.01G173300 or GLYMA.19G252700 or GLYMA.08G223600.
- NADP+ + beta;-D-glucose 6-phosphate → H+ + NADPH + 6-phospho D-glucono-1,5-lactone in the cytosol. GLU6PDEHYDROG-RXN, encoded by GLYMA.16G063200 or GLYMA.08G198300 or GLYMA.18G284600 or GLYMA.19G077300 or GLYMA.07G013800 or GLYMA.02G096800 or GLYMA.19G082300 or GLYMA.19G226700 or GLYMA.08G199000 or GLYMA.03G229400.
- H2O + 6-phospho D-glucono-1,5-lactone → H+ + D-gluconate 6-phosphate in the cytosol. 6PGLUCONOLACT-RXN, encoded by GLYMA.06G133500 or GLYMA.02G120200 or GLYMA.14G162000 or GLYMA.14G161800 or GLYMA.01G062000 or GLYMA.04G231600.
- H2O + D-gluconate 6-phosphate → phosphate + D-gluconate in the cytosol. RXN0-5185, encoded by GLYMA.09G229200 or GLYMA.13G161900 or GLYMA.17G109400 or GLYMA.06G028100 or GLYMA.12G007500 or GLYMA.06G028200.
- ATP + D-gluconate → H+ + ADP + D-gluconate 6-phosphate in the cytosol. GLUCONOKIN-RXN, encoded by GLYMA.08G289700 or GLYMA.18G134800 or GLYMA.08G289900 or GLYMA.18G134600.
- NADP+ + D-gluconate 6-phosphate → NADPH + CO2 + D-ribulose 5-phosphate in the cytosol. 6PGLUCONDEHYDROG_RXN_c, encoded by GLYMA.19G038400 or GLYMA.08G020500 or GLYMA.18G277300 or GLYMA.05G214000 or GLYMA.08G254500.
- D-arabinose 5-phosphate ⇌ D-ribulose 5-phosphate in the cytosol. DARAB5PISOM-RXN, encoded by GLYMA.19G165400.
- D-ribulose 5-phosphate → H+ + Formate + 1-deoxy-L-glycero-tetrulose 4-phosphate in the cytosol. DIOHBUTANONEPSYN-RXN, encoded by GLYMA.15G055700 or GLYMA.08G177300 or GLYMA.13G332600 or GLYMA.13G042600 or GLYMA.08G132700 or GLYMA.05G175500 or GLYMA.08G070400.
- 1-deoxy-L-glycero-tetrulose 4-phosphate + 5-amino-6-(D-ribitylamino)uracil → H+ + 2 H2O + phosphate + 6,7-dimethyl-8-(1-D-ribityl)lumazine in the cytosol. LUMAZINESYN-RXN, encoded by GLYMA.08G087500.
- H+ + 2 6,7-dimethyl-8-(1-D-ribityl)lumazine → 5-amino-6-(D-ribitylamino)uracil + riboflavin in the cytosol. RIBOFLAVIN-SYN-RXN, encoded by GLYMA.12G112900.
- ATP + riboflavin → H+ + ADP + FMN in the cytosol. RIBOFLAVINKIN-RXN, encoded by GLYMA.06G174200 or GLYMA.07G190300 or GLYMA.12G210300 or GLYMA.08G058800 or GLYMA.13G291000.
- H+ + ATP + FMN → diphosphate + FAD in the cytosol. FADSYN-RXN, encoded by GLYMA.10G286400 or GLYMA.20G102800 or GLYMA.19G184800 or GLYMA.03G184200.
- D-ribose 5-phosphate ⇌ D-ribulose 5-phosphate in the cytosol. RIB5PISOM-RXN, encoded by GLYMA.09G030500 or GLYMA.15G136200 or GLYMA.19G243000 or GLYMA.20G125200 or GLYMA.08G214700 or GLYMA.10G265400 or GLYMA.03G246300 or GLYMA.19G243800.
- D-ribulose 5-phosphate ⇌ D-xylulose 5-phosphate in the cytosol. RIBULP3EPIM-RXN, encoded by GLYMA.19G088400 or GLYMA.05G025300 or GLYMA.16G059000 or GLYMA.17G101700.
- H2O + beta;-D-glucose 6-phosphate → phosphate + beta;-D-glucose in the cytosol. GLUCOSE-6-PHOSPHATASE-RXN, encoded by GLYMA.17G109400.
- beta;-D-glucose + ATP → H+ + ADP + beta;-D-glucose 6-phosphate in the cytosol. GLUCOKIN-RXN, encoded by GLYMA.05G110500 or GLYMA.17G156200.
- beta;-D-glucose 6-phosphate ⇌ beta;-D-fructofuranose 6-phosphate in the cytosol. glucose-6-phosphate isomerase, encoded by GLYMA.06G093100 or GLYMA.02G212600 or GLYMA.04G092400 or GLYMA.14G180500 or GLYMA.06G094300.
- diphosphate + beta;-D-fructofuranose 6-phosphate ⇌ H+ + phosphate + fructose 1,6-bisphosphate in the cytosol. 2.7.1.90-RXN, encoded by GLYMA.14G096300 or GLYMA.02G170100 or GLYMA.09G007900 or GLYMA.07G263800 or GLYMA.02G169400 or GLYMA.15G112300 or GLYMA.12G132900 or GLYMA.20G007400 or GLYMA.17G010100 or GLYMA.18G135100 or GLYMA.07G160500 or GLYMA.10G128200.
- fructose 1,6-bisphosphate ⇌ dihydroxyacetone phosphate + D-glyceraldehyde 3-phosphate in the cytosol. F16ALDOLASE-RXN, encoded by GLYMA.04G008300 or GLYMA.03G191500 or GLYMA.13G151800 or GLYMA.10G268500 or GLYMA.14G010900 or GLYMA.11G111100 or GLYMA.02G222400 or GLYMA.10G066700 or GLYMA.12G037400 or GLYMA.14G189400 or GLYMA.07G103000 or GLYMA.11G111400 or GLYMA.20G122500 or GLYMA.12G153000 or GLYMA.02G303000.
- H+ + NADPH + dihydroxyacetone phosphate → NADP+ + sn-glycerol 3-phosphate in the cytosol. GLYC3PDEHYDROGBIOSYN-RXN, no gene assigned.
- NAD + sn-glycerol 3-phosphate → H+ + NADH + dihydroxyacetone phosphate in the cytosol. 1.1.1.8-RXN, encoded by GLYMA.12G111600 or GLYMA.03G133800 or GLYMA.05G114400 or GLYMA.19G053500 or GLYMA.19G136100 or GLYMA.12G011200 or GLYMA.11G148900 or GLYMA.02G186600 or GLYMA.19G079400 or GLYMA.02G218700 or GLYMA.10G107100.
- D-glyceraldehyde 3-phosphate ⇌ dihydroxyacetone phosphate in the cytosol. TRIOSEPISOMERIZATION-RXN, encoded by GLYMA.03G185800 or GLYMA.13G146200 or GLYMA.15G038100 or GLYMA.10G059500 or GLYMA.13G336200 or GLYMA.19G186000.
- sn-glycerol 3-phosphate + ubiquinone-8 → dihydroxyacetone phosphate + ubiquinol-8 in the cytosol. sn-glycerol 3-phosphate:ubiquinone-8 oxidoreductase, encoded by GLYMA.02G165500 or GLYMA.20G183100 or GLYMA.10G207700.
- ATP + Glycerol ⇌ H+ + sn-glycerol 3-phosphate + ADP in the cytosol. GLYCEROL-KIN-RXN, encoded by GLYMA.11G112600 or GLYMA.01G066700 or GLYMA.08G214200 or GLYMA.07G028600.
- sn-glycerol 3-phosphate + C22:0-DCA-CoA → coenzyme A + 2-C22:0-DCA-LPA in the cytosol. RXN-13734, encoded by GLYMA.14G067200 or GLYMA.02G249300.
- sn-glycerol 3-phosphate + hexadecanedioyl-CoA → coenzyme A + sn-2-C16:0-DCA-LPA in the cytosol. RXN-13735, encoded by GLYMA.14G067200 or GLYMA.02G249300.
- sn-glycerol 3-phosphate + docosanoyl-CoA → coenzyme A + 2-docosanoyl-glycerol 3-phosphate in the cytosol. RXN-13736, encoded by GLYMA.14G067200 or GLYMA.02G249300.
- sn-glycerol 3-phosphate + omega;-hydroxy-C22:0-CoA → coenzyme A + 2-omega;-hydroxy-C22:0-LPA in the cytosol. RXN-13803, encoded by GLYMA.14G067200 or GLYMA.02G249300.
- sn-glycerol 3-phosphate + hexadecanedioyl-CoA → coenzyme A + 1-C16:0-alpha;,omega;-dicarboxyl-2-lysophosphatidate in the cytosol. RXN-13805, encoded by GLYMA.14G067200 or GLYMA.02G249300.
- H+ + sn-glycerol 3-phosphate + FAD → dihydroxyacetone phosphate + FADH2 in the cytosol. RXN_6841_c, encoded by GLYMA.02G165500 or GLYMA.20G183100 or GLYMA.10G207700.
- sn-glycerol 3-phosphate + palmitoyl-CoA → coenzyme A + 1-palmitoylglycerol 3-phosphate in the cytosol. RXNQT-4382, encoded by GLYMA.14G167300 or GLYMA.18G107100 or GLYMA.10G011000 or GLYMA.02G286500 or GLYMA.02G010600 or GLYMA.03G221300 or GLYMA.13G085700 or GLYMA.14G028300 or GLYMA.19G218100 or GLYMA.08G309200 or GLYMA.14G167400 or GLYMA.03G221100.
- NADP+ + 1-palmitoylglycerol 3-phosphate → H+ + NADPH + 1-palmitoylglycerone 3-phosphate in the cytosol. ACYLGLYCERONE-PHOSPHATE-REDUCTASE-RXN, encoded by GLYMA.11G237300 or GLYMA.05G108500.
- sn-glycerol 3-phosphate + stearoyl-CoA → coenzyme A + 1-octadecanoyl-sn-glycerol 3-phosphate in the cytosol. RXNQT-4383, encoded by GLYMA.14G167300 or GLYMA.18G107100 or GLYMA.10G011000 or GLYMA.02G286500 or GLYMA.02G010600 or GLYMA.03G221300 or GLYMA.13G085700 or GLYMA.14G028300 or GLYMA.19G218100 or GLYMA.08G309200 or GLYMA.14G167400 or GLYMA.03G221100.
- sn-glycerol 3-phosphate + oleoyl-CoA → coenzyme A + 1-oleyl-2-lyso-phosphatidate in the cytosol. RXNQT-4385, encoded by GLYMA.14G167300 or GLYMA.18G107100 or GLYMA.10G011000 or GLYMA.02G286500 or GLYMA.02G010600 or GLYMA.03G221300 or GLYMA.13G085700 or GLYMA.14G028300 or GLYMA.19G218100 or GLYMA.08G309200 or GLYMA.14G167400 or GLYMA.03G221100.
- sn-glycerol 3-phosphate + CDP-1,2-dipalmitoylglycerol → H+ + CMP + 1,2-dipalmitoyl-phosphatidylglycerol-phosphate in the cytosol. RXNQT-4393, encoded by GLYMA.18G302100 or GLYMA.10G294500.
- sn-glycerol 3-phosphate + an ubiquinone → dihydroxyacetone phosphate + an ubiquinol in the cytosol. RXN0_5258_c, encoded by GLYMA.02G165500 or GLYMA.20G183100 or GLYMA.10G207700.
- NADP+ + H2O + D-glyceraldehyde 3-phosphate → 2 H+ + NADPH + 3-phospho-D-glycerate in the cytosol. 1.2.1.9-RXN, encoded by GLYMA.17G075300 or GLYMA.17G218200 or GLYMA.02G202500.
- H2O + 3-phospho-D-glycerate → phosphate + Glycerate in the cytosol. 3-PHOSPHOGLYCERATE-PHOSPHATASE-RXN, encoded by GLYMA.17G109400.
- 3-phospho-D-glycerate + ATP ⇌ ADP + 1,3-bisphospho-D-glycerate in the cytosol. PHOSGLYPHOS-RXN, encoded by GLYMA.15G262100 or GLYMA.13G045400 or GLYMA.08G165500 or GLYMA.19G049700 or GLYMA.08G165400 or GLYMA.15G261900.
- NAD + D-glyceraldehyde 3-phosphate + phosphate ⇌ H+ + NADH + 1,3-bisphospho-D-glycerate in the cytosol. GAPOXNPHOSPHN-RXN, encoded by GLYMA.16G044900 or GLYMA.19G106800 or GLYMA.16G150200 or GLYMA.06G015900 or GLYMA.04G015900 or GLYMA.09G099700 or GLYMA.19G078300 or GLYMA.16G081400 or GLYMA.06G172600 or GLYMA.04G193400 or GLYMA.03G092700 or GLYMA.04G193500 or GLYMA.18G009700 or GLYMA.11G247600 or GLYMA.06G172700 or GLYMA.05G073100.
- 2-phospho-D-glycerate ⇌ 3-phospho-D-glycerate in the cytosol. RXN_15513_c, no gene assigned.
- D-glyceraldehyde 3-phosphate + L-glutamine + keto-D-ribose 5-phosphate → H+ + 3 H2O + L-glutamate + phosphate + pyridoxal 5'-phosphate in the cytosol. RXN-11322, encoded by GLYMA.01G116100 or GLYMA.01G112800 or GLYMA.13G225000 or GLYMA.15G087200 or GLYMA.03G060100.
- 2-oxoglutarate + L-Tyrosine ⇌ 4-hydroxyphenylpyruvate + L-glutamate in the cytosol. Tyrosine transaminase, encoded by GLYMA.01G027400 or GLYMA.02G037600.
- NADP+ + H2O + L-glutamate ⇌ H+ + NADPH + 2-oxoglutarate + ammonium in the cytosol. GLUTAMATE_DEHYDROGENASE_NADP_RXN_c, encoded by GLYMA.17G148000 or GLYMA.16G041200 or GLYMA.05G066200 or GLYMA.U016800 or GLYMA.16G153400 or GLYMA.01G204600 or GLYMA.09G152800 or GLYMA.16G203700 or GLYMA.07G012500 or GLYMA.08G196200.
- oxygen + 2-oxoglutarate + gibberellin A20 → CO2 + succinate + gibberellin A29 in the cytosol. RXN-113, encoded by GLYMA.07G236100 or GLYMA.19G218700 or GLYMA.10G010700 or GLYMA.09G032200 or GLYMA.17G037300 or GLYMA.03G221600 or GLYMA.02G010100 or GLYMA.10G123000 or GLYMA.15G248400 or GLYMA.05G130600 or GLYMA.08G085400 or GLYMA.13G259400 or GLYMA.15G252100 or GLYMA.13G218200 or GLYMA.15G242600 or GLYMA.15G093900 or GLYMA.13G259500.
- oxygen + 2-oxoglutarate + gibberellin A29 → H+ + CO2 + succinate + H2O + gibberellin A29-catabolite in the cytosol. RXN-114, encoded by GLYMA.13G218200 or GLYMA.15G093900 or GLYMA.01G105200 or GLYMA.13G259500 or GLYMA.15G248400 or GLYMA.15G252100 or GLYMA.13G259400.
- oxygen + 2-oxoglutarate + gibberellin A1 → CO2 + succinate + gibberellin A8 in the cytosol. RXN-115, encoded by GLYMA.11G035500 or GLYMA.18G215200 or GLYMA.14G058600 or GLYMA.02G257900 or GLYMA.06G193100 or GLYMA.05G063300 or GLYMA.15G248400 or GLYMA.11G104800 or GLYMA.05G130600 or GLYMA.08G085400 or GLYMA.01G105200 or GLYMA.18G061300 or GLYMA.13G259400 or GLYMA.17G145200 or GLYMA.10G010700 or GLYMA.07G236100 or GLYMA.17G178300 or GLYMA.10G123000 or GLYMA.15G252100 or GLYMA.13G288000 or GLYMA.17G037300 or GLYMA.12G029800 or GLYMA.05G081600 or GLYMA.11G003200 or GLYMA.03G221600 or GLYMA.U002000 or GLYMA.13G218200 or GLYMA.02G010100 or GLYMA.15G242600 or GLYMA.15G093900 or GLYMA.19G218700 or GLYMA.12G213700 or GLYMA.09G032200 or GLYMA.20G141200 or GLYMA.13G259500.
- oxygen + 2-oxoglutarate + gibberellin A8 → H+ + CO2 + succinate + H2O + gibberellin A8-catabolite in the cytosol. RXN-118, encoded by GLYMA.13G218200 or GLYMA.15G093900 or GLYMA.01G105200 or GLYMA.13G259500 or GLYMA.15G248400 or GLYMA.15G252100 or GLYMA.13G259400 or GLYMA.05G130600.
- oxygen + 2-oxoglutarate + feruloyl-CoA → CO2 + succinate + 6'-hydroxyferuloyl-CoA in the cytosol. feruloyl-coA 6'-hydroxylase, encoded by GLYMA.08G169300 or GLYMA.03G122000 or GLYMA.18G111000 or GLYMA.08G307000 or GLYMA.19G126000 or GLYMA.08G169100 or GLYMA.03G096500 or GLYMA.08G169200 or GLYMA.07G124400 or GLYMA.15G257900.
- 6'-hydroxyferuloyl-CoA → coenzyme A + scopoletin in the cytosol. RXN-12350, no gene assigned.
- UDP-alpha;-D-glucose + scopoletin → H+ + UDP + scopolin in the cytosol. SCOPOLETIN-GLUCOSYLTRANSFERASE-RXN, encoded by GLYMA.07G254900 or GLYMA.02G105100 or GLYMA.02G104900 or GLYMA.02G104700 or GLYMA.02G105300 or GLYMA.11G000500 or GLYMA.02G104800.
- oxygen + 2-oxoglutarate + 4-coumaryl-CoA → CO2 + succinate + 2,4-dihydroxycinnamoyl-CoA in the cytosol. 4-coumaroyl-CoA 2'-hydroxylase, encoded by GLYMA.08G169300 or GLYMA.03G122000 or GLYMA.18G111000 or GLYMA.19G126000 or GLYMA.08G169100 or GLYMA.15G257900.
- 2,4-dihydroxycinnamoyl-CoA → coenzyme A + umbelliferone in the cytosol. RXN-12965, no gene assigned.
- CPD-4211_c + umbelliferone → diphosphate + demethylsuberosin in the cytosol. RXN-8382, no gene assigned.
- H+ + NADPH + oxygen + demethylsuberosin → NADP+ + H2O + (+)-marmesin in the cytosol. RXN-8383, no gene assigned.
- H+ + NADPH + oxygen + (+)-marmesin → NADP+ + 2 H2O + acetone + psoralen in the cytosol. RXN-8386, encoded by GLYMA.06G176000 or GLYMA.16G195800 or GLYMA.09G142800 or GLYMA.09G142700.
- H+ + NADPH + oxygen + psoralen → NADP+ + H2O + bergaptol in the cytosol. RXN-8387, no gene assigned.
- S-adenosyl-L-methionine + bergaptol → H+ + S-adenosyl-L-homocysteine + bergapten in the cytosol. 2.1.1.69-RXN, no gene assigned.
- oxygen + 2-oxoglutarate + ferulate → CO2 + succinate + (E)-6'-hydroxyferulate in the cytosol. RXN-14071, no gene assigned.
- (E)-6'-hydroxyferulate → (Z)-6'-hydroxyferulate in the cytosol. RXN-14070, no gene assigned.
- H+ + oxygen + 2-oxoglutarate + luteoforol → CO2 + succinate + 2 H2O + luteolinidin in the cytosol. luteoforol oxygenase, no gene assigned.
- UDP-alpha;-D-glucose + luteolinidin → 2 H+ + UDP + luteolinidin 5-O-glucoside in the cytosol. luteolinidin 5-O-glucosyltransferase, encoded by GLYMA.04G115300.
- oxygen + 2-oxoglutarate + apiforol → CO2 + succinate + 2 H2O + apigeninidin in the cytosol. apiforol oxygenase, no gene assigned.
- UDP-alpha;-D-glucose + apigeninidin → H+ + UDP + apigeninidin 5-O-glucoside in the cytosol. apigeninidin 5-O-glucosyltransferase, encoded by GLYMA.04G115300.
- oxygen + 2-oxoglutarate + (2R)-naringenin → CO2 + succinate + (-)-dihydrokaempferol in the cytosol. (2R) naringenin 3-dioxygenase, encoded by GLYMA.07G179800.
- oxygen + 2-oxoglutarate + gibberellin A9 → CO2 + succinate + gibberellin A51 in the cytosol. RXN-171, encoded by GLYMA.07G236100 or GLYMA.19G218700 or GLYMA.10G010700 or GLYMA.13G218200 or GLYMA.15G093900 or GLYMA.09G032200 or GLYMA.17G037300 or GLYMA.03G221600 or GLYMA.13G259500 or GLYMA.15G248400 or GLYMA.02G010100 or GLYMA.15G252100 or GLYMA.08G085400 or GLYMA.13G259400 or GLYMA.05G130600 or GLYMA.10G123000 or GLYMA.15G242600.
- oxygen + 2-oxoglutarate + gibberellin A51 → H+ + CO2 + succinate + H2O + gibberellin A51-catabolite in the cytosol. RXN-172, encoded by GLYMA.13G218200 or GLYMA.15G093900 or GLYMA.13G259500 or GLYMA.15G248400 or GLYMA.08G085400 or GLYMA.13G259400 or GLYMA.05G130600 or GLYMA.10G123000.
- oxygen + 2-oxoglutarate + gibberellin A34 → H+ + CO2 + succinate + H2O + gibberellin A34-catabolite in the cytosol. RXN-292, encoded by GLYMA.13G259500 or GLYMA.15G248400 or GLYMA.15G252100 or GLYMA.13G259400 or GLYMA.05G130600 or GLYMA.08G085400 or GLYMA.10G123000 or GLYMA.13G218200 or GLYMA.15G093900.
- oxygen + 2-oxoglutarate + gibberellin A15 (open lactone form) → CO2 + succinate + gibberellin A37 in the cytosol. RXN-6522, encoded by GLYMA.07G015900.
- oxygen + 2-oxoglutarate + gibberellin A37 → CO2 + succinate + H2O + gibberellin A36 in the cytosol. RXN-7590, no gene assigned.
- oxygen + 2-oxoglutarate + gibberellin A24 → CO2 + succinate + gibberellin A36 in the cytosol. RXN-6523, encoded by GLYMA.07G015900.
- H+ + oxygen + 2-oxoglutarate + gibberellin44 (open lactone form) → CO2 + succinate + H2O + gibberellin A38 in the cytosol. RXN-6524, no gene assigned.
- oxygen + 2-oxoglutarate + gibberellin A25 → CO2 + succinate + gibberellin A13 in the cytosol. RXN-6541, encoded by GLYMA.07G015900.
- oxygen + 2-oxoglutarate + gibberellin A13 → CO2 + succinate + gibberellin A43 in the cytosol. RXN-6542, encoded by GLYMA.07G015900.
- oxygen + 2-oxoglutarate + gibberellin A25 → CO2 + succinate + gibberellin A46 in the cytosol. RXN-6543, encoded by GLYMA.07G015900.
- oxygen + 2-oxoglutarate + gibberellin A12 → CO2 + succinate + gibberellin A14 in the cytosol. RXN-6544, encoded by GLYMA.07G015900.
- oxygen + 2-oxoglutarate + gibberellin A14 → CO2 + succinate + gibberellin A37 in the cytosol. RXN-7589, encoded by GLYMA.07G209100 or GLYMA.02G136200 or GLYMA.02G136100 or GLYMA.04G070500.
- oxygen + 2-oxoglutarate + gibberellin A17 → CO2 + succinate + gibberellin A28 in the cytosol. RXN-6546, encoded by GLYMA.07G015900.
- oxygen + 2-oxoglutarate + gibberellin A28 → CO2 + succinate + (2beta;OH)-gibberellin28 in the cytosol. RXN-6547, encoded by GLYMA.07G015900.
- oxygen + 2-oxoglutarate + gibberellin A4 → CO2 + succinate + gibberellin A34 in the cytosol. RXN-6550, encoded by GLYMA.07G015900 or GLYMA.05G130600 or GLYMA.08G085400 or GLYMA.10G123000 or GLYMA.13G218200 or GLYMA.15G093900.
- oxygen + 2-oxoglutarate + DIBOA-beta;-D-glucoside → CO2 + succinate + TRIBOA-beta;-D-glucoside in the cytosol. RXN-6685, encoded by GLYMA.07G168500.
- S-adenosyl-L-methionine + TRIBOA-beta;-D-glucoside → H+ + S-adenosyl-L-homocysteine + DIMBOA-beta;-D-glucoside in the cytosol. RXN-6687, no gene assigned.
- oxygen + 2-oxoglutarate + (2S)-pinocembrin → CO2 + succinate + (2R,3R)-pinobanksin in the cytosol. RXN-7648, no gene assigned.
- oxygen + 2-oxoglutarate + (2S)-naringenin → H+ + CO2 + succinate + H2O + apigenin in the cytosol. RXN-7686, no gene assigned.
- S-adenosyl-L-methionine + apigenin → S-adenosyl-L-homocysteine + genkwanin in the cytosol. RXN-14661, no gene assigned.
- H+ + NADPH + oxygen + genkwanin → NADP+ + H2O + scutellarein 7-methyl ether in the cytosol. RXN-14748, encoded by GLYMA.13G068800 or GLYMA.19G014800 or GLYMA.04G035400 or GLYMA.04G035500 or GLYMA.13G285300 or GLYMA.19G014600 or GLYMA.19G014700 or GLYMA.19G015300 or GLYMA.19G015200 or GLYMA.06G035200 or GLYMA.06G035300 or GLYMA.13G068500 or GLYMA.06G035400 or GLYMA.19G015000 or GLYMA.01G135200 or GLYMA.15G203500 or GLYMA.02G078800 or GLYMA.04G035300.
- S-adenosyl-L-methionine + scutellarein 7-methyl ether → H+ + S-adenosyl-L-homocysteine + cirsimaritin in the cytosol. scutellarein 7-methylester 6-O-methyltransferase, no gene assigned.
- S-adenosyl-L-methionine + cirsimaritin → H+ + S-adenosyl-L-homocysteine + salvigenin in the cytosol. cirsimaritin 4'-O-methyltransferase, no gene assigned.
- S-adenosyl-L-methionine + scutellarein 7-methyl ether → H+ + S-adenosyl-L-homocysteine + ladanein in the cytosol. scutellarein 7-methylether 4'-O-methyltransferase, no gene assigned.
- S-adenosyl-L-methionine + ladanein → H+ + S-adenosyl-L-homocysteine + salvigenin in the cytosol. RXN-14752, no gene assigned.
- S-adenosyl-L-methionine + genkwanin → H+ + S-adenosyl-L-homocysteine + apigenin-7,4'-dimethyl ether in the cytosol. RXN-14750, no gene assigned.
- H+ + NADPH + oxygen + apigenin-7,4'-dimethyl ether → NADP+ + H2O + ladanein in the cytosol. RXN-14751, encoded by GLYMA.13G068800 or GLYMA.19G014800 or GLYMA.04G035400 or GLYMA.04G035500 or GLYMA.13G285300 or GLYMA.19G014600 or GLYMA.19G014700 or GLYMA.19G015300 or GLYMA.19G015200 or GLYMA.06G035200 or GLYMA.06G035300 or GLYMA.13G068500 or GLYMA.06G035400 or GLYMA.19G015000 or GLYMA.01G135200 or GLYMA.15G203500 or GLYMA.02G078800 or GLYMA.04G035300.